# Biotin metabolism - Acinetobacter baumannii BJAB0868
KEGG pathway abaj00780
Organism: Acinetobacter baumannii BJAB0868 (Prokaryotes > Bacteria > other Gammaproteobacteria > Acinetobacter)
The steps and any description are KEGG's general ones. This genome's genes are matched to them by orthology.
Only part of this genome's gene assignments is listed here.
Class: Metabolism > Metabolism of cofactors and vitamins

Biotin (vitamin H or vitamin B7) is the essential cofactor of biotin-dependent carboxylases, such as pyruvate carboxylase and acetyl-CoA carboxylase. Mammals cannot synthesize biotin, while in bacteria, fungi, and plants it is synthesized from pimelate thioester through different pathways. In E. coli and many organisms, pimelate thioester is derived from malonyl-ACP. The pathway starts with the methylation to malonyl-ACP methyl ester, followed by the fatty acid chain elongation cycle to form pimeloyl-ACP methyl ester, which is then demethylated to form pimeloyl-ACP. Pimeloyl-ACP is converted to biotin through the final four steps in the biotin bicyclic ring assembly, which are conserved among biotin-producing organisms. In B. subtilis, biotin is derived from pimeloyl-ACP formed by oxidative cleavage of long-chain acyl-ACPs. Some bacteria synthesize biotin from pimeloyl-CoA derived from pimelate. Biotin is covalently attached to biotin-dependent carboxylase by biotin protein ligase, also known as holocarboxylase synthase in mammals, to form an active holocarboxylase. After degradation of the biotinylated carboxylase into biocytin, it is further degraded by biotinidase to release free biotin, which is recycled in holocarboxylase synthesis. Biotin is catabolized by beta-oxidation of the valeric acid side chain or oxidation of sulfur in the heterocyclic ring.

Pimeloyl-ACP biosynthesis, BioC-BioH pathway, malonyl-ACP => pimeloyl-ACP (module M00572, complete in this genome)
1) Malonyl-[acyl-carrier protein] => Malonyl-[acp] methyl ester. S-Adenosyl-L-methionine + Malonyl-[acyl-carrier protein] <=> S-Adenosyl-L-homocysteine + Malonyl-[acp] methyl ester (R09543, EC 2.1.1.197). Catalysed by malonyl-CoA O-methyltransferase: BJAB0868_00825.
2) Malonyl-[acp] methyl ester => 3-Ketoglutaryl-[acp] methyl ester. Malonyl-[acp] methyl ester + Malonyl-[acyl-carrier protein] <=> 3-Ketoglutaryl-[acp] methyl ester + CO2 + Acyl-carrier protein (R10115, EC 2.3.1.179, 2.3.1.41). Catalysed by 3-oxoacyl-[acyl-carrier-protein] synthase I: BJAB0868_00127, BJAB0868_00580, BJAB0868_00873; 3-oxoacyl-[acyl-carrier-protein] synthase II: BJAB0868_00583.
3) 3-Ketoglutaryl-[acp] methyl ester => 3-Hydroxyglutaryl-[acp] methyl ester. 3-Ketoglutaryl-[acp] methyl ester + NADPH + H+ <=> 3-Hydroxyglutaryl-[acp] methyl ester + NADP+ (R10116, EC 1.1.1.100). Catalysed by 3-oxoacyl-[acyl-carrier protein] reductase: BJAB0868_00582, BJAB0868_00835, BJAB0868_01563, BJAB0868_02083, BJAB0868_02109, BJAB0868_02293.
4) 3-Hydroxyglutaryl-[acp] methyl ester => Enoylglutaryl-[acp] methyl ester. 3-Hydroxyglutaryl-[acp] methyl ester <=> Enoylglutaryl-[acp] methyl ester + H2O (R10117, EC 4.2.1.59). Catalysed by 3-hydroxyacyl-[acyl-carrier-protein] dehydratase: BJAB0868_02225.
5) Enoylglutaryl-[acp] methyl ester => Glutaryl-[acp] methyl ester. Enoylglutaryl-[acp] methyl ester + NADPH + H+ <=> Glutaryl-[acp] methyl ester + NADP+ (R10118, EC 1.3.1.10). Catalysed by enoyl-[acyl-carrier protein] reductase I: BJAB0868_00592.
6) Glutaryl-[acp] methyl ester => 3-Ketopimeloyl-[acp] methyl ester. Glutaryl-[acp] methyl ester + Malonyl-[acyl-carrier protein] <=> 3-Ketopimeloyl-[acp] methyl ester + CO2 + Acyl-carrier protein (R10119, EC 2.3.1.179, 2.3.1.41). Catalysed by 3-oxoacyl-[acyl-carrier-protein] synthase I: BJAB0868_00127, BJAB0868_00580, BJAB0868_00873; 3-oxoacyl-[acyl-carrier-protein] synthase II: BJAB0868_00583.
7) 3-Ketopimeloyl-[acp] methyl ester => 3-Hydroxypimeloyl-[acp] methyl ester. 3-Ketopimeloyl-[acp] methyl ester + NADPH + H+ <=> 3-Hydroxypimeloyl-[acp] methyl ester + NADP+ (R10120, EC 1.1.1.100). Catalysed by 3-oxoacyl-[acyl-carrier protein] reductase: BJAB0868_00582, BJAB0868_00835, BJAB0868_01563, BJAB0868_02083, BJAB0868_02109, BJAB0868_02293.
8) 3-Hydroxypimeloyl-[acp] methyl ester => Enoylpimeloyl-[acp] methyl ester. 3-Hydroxypimeloyl-[acp] methyl ester <=> Enoylpimeloyl-[acp] methyl ester + H2O (R10121, EC 4.2.1.59). Catalysed by 3-hydroxyacyl-[acyl-carrier-protein] dehydratase: BJAB0868_02225.
9) Enoylpimeloyl-[acp] methyl ester => Pimeloyl-[acyl-carrier protein] methyl ester. Enoylpimeloyl-[acp] methyl ester + NADPH + H+ <=> Pimeloyl-[acyl-carrier protein] methyl ester + NADP+ (R10122, EC 1.3.1.10). Catalysed by enoyl-[acyl-carrier protein] reductase I: BJAB0868_00592.
10) Pimeloyl-[acyl-carrier protein] methyl ester => Pimeloyl-[acyl-carrier protein]. Pimeloyl-[acyl-carrier protein] methyl ester + H2O <=> Pimeloyl-[acyl-carrier protein] + Methanol (R09725, EC 3.1.1.85). Catalysed by pimeloyl-[acyl-carrier protein] methyl ester esterase: BJAB0868_00822.

Biotin biosynthesis, pimeloyl-ACP/CoA => biotin (module M00123, complete in this genome)
1) Pimeloyl-[acyl-carrier protein] => 8-Amino-7-oxononanoate. Pimeloyl-[acyl-carrier protein] + L-Alanine <=> 8-Amino-7-oxononanoate + Acyl-carrier protein + CO2 (R10124, EC 2.3.1.47). Catalysed by 8-amino-7-oxononanoate synthase: BJAB0868_00824.
2) New starting compound: Pimeloyl-CoA => 8-Amino-7-oxononanoate. Pimeloyl-CoA + L-Alanine <=> 8-Amino-7-oxononanoate + CoA + CO2 (R03210, EC 2.3.1.47). Catalysed by 8-amino-7-oxononanoate synthase: BJAB0868_00824.
3) 8-Amino-7-oxononanoate => 7,8-Diaminononanoate. S-Adenosyl-L-methionine + 8-Amino-7-oxononanoate <=> S-Adenosyl-4-methylthio-2-oxobutanoate + 7,8-Diaminononanoate (R03231, EC 2.6.1.62). Catalysed by adenosylmethionine---8-amino-7-oxononanoate aminotransferase: BJAB0868_00823.
4) 7,8-Diaminononanoate => Dethiobiotin. ATP + 7,8-Diaminononanoate + CO2 <=> ADP + Orthophosphate + Dethiobiotin (R03182, EC 6.3.3.3). Catalysed by dethiobiotin synthetase: BJAB0868_00826.
5) Dethiobiotin => Biotin. Dethiobiotin + Sulfur donor + 2 S-Adenosyl-L-methionine + 2 e- + 2 H+ <=> Biotin + 2 L-Methionine + 2 5'-Deoxyadenosine (R01078, EC 2.8.1.6). Catalysed by biotin synthase: BJAB0868_01672.

Further reactions
  8-Amino-7-(carboxyamino)nonanoate => Dethiobiotin. 8-Amino-7-(carboxyamino)nonanoate + ATP <=> Dethiobiotin + ADP + Orthophosphate (R12934, EC 6.3.3.3). Catalysed by dethiobiotin synthetase: BJAB0868_00826.
  Biotin => Biotinyl-5'-AMP. ATP + Biotin <=> Diphosphate + Biotinyl-5'-AMP (R01074, EC 6.3.4.15). Catalysed by BirA family transcriptional regulator, biotin operon repressor / biotin---[acetyl-CoA-carboxylase] ligase: BJAB0868_00811.
  Biotinyl-5'-AMP => Holo-[carboxylase]. Biotinyl-5'-AMP + Apo-[carboxylase] <=> AMP + Holo-[carboxylase] (R05145, EC 6.3.4.15). Catalysed by BirA family transcriptional regulator, biotin operon repressor / biotin---[acetyl-CoA-carboxylase] ligase: BJAB0868_00811.

Modules complete in this genome
  Biotin biosynthesis, pimeloyl-ACP/CoA => biotin (M00123)
  Pimeloyl-ACP biosynthesis, BioC-BioH pathway, malonyl-ACP => pimeloyl-ACP (M00572)
